One subsystem of MegaModel for ASV00081 from 2 GCFs (ModelSEED/ProjectNotebooks), a genome-scale metabolic model of an organism or community that the file does not name: 3 reactions and 3 genes.
The model file names no subsystems; reactions are grouped by the subsystem or pathway that their identifiers have in BiGG, VMH, KEGG or MetaCyc, so a group may be only a fragment of its pathway.

1. N-Acetylglucosamine 2-Epimerase, EC 5.1.3.8
   N-acetyl-D-glucosamine ⇌ N-acetyl-D-mannosamine  (cytosol)
   Genes: g.29550.CDS.1038

2. N-acetylneuraminate synthase, EC 2.5.1.56, 4.1.3.19
   N-acetyl-D-mannosamine + H2O + Phosphoenolpyruvate → N-acetylneuraminate + phosphate  (cytosol)
   Genes: g.29550.CDS.711

3. UDP-N-acetylglucosamine 1-carboxyvinyltransferase (EC 2.5.1.7)
   Phosphoenolpyruvate + UDP-N-acetyl-alpha-D-glucosamine(2-) ⇌ UDP-N-acetyl-3-O-(1-carboxyvinyl)-D-glucosamine + phosphate  (cytosol)
   Genes: g.29550.CDS.1826

Genes: g.29550.CDS.1038, g.29550.CDS.711, g.29550.CDS.1826

Subsystem: Aminosugar metabolism